. (ModelSEED/MicrobiomeNotebooks): Terpenoid backbone biosynthesis
Organism: Agathobacter rectalis ATCC 33656
13 reactions and 8 genes.
The model file names no subsystems; reactions are grouped by the subsystem or pathway that their identifiers have in BiGG, VMH, KEGG or MetaCyc, so a group may be only a fragment of its pathway.

reaction | equation | compartment | EC | gene rule | PMID
dimethyallyl diphosphate:NADP+ oxidoreductase | NADPH + H+ + 1-Hydroxy-2-methyl-2-butenyl 4-diphosphate => H2O + NADP + DMAPP | cytosol | 1.17.1.2 | PDNKFB_04315 | -
Isopentenyl-diphosphate delta3-delta2-isomerase | Isopentenyldiphosphate <=> DMAPP | cytosol | 5.3.3.2 | PDNKFB_08350 | -
Dimethylallyl-diphosphate:isopentenyl-diphosphate | Isopentenyldiphosphate + DMAPP => PPi + H+ + Geranyldiphosphate | cytosol | 2.5.1.1 | - | -
Geranyl-diphosphate:isopentenyl-diphosphate geranyltrans-transferase | Isopentenyldiphosphate + Geranyldiphosphate => PPi + H+ + Farnesyldiphosphate | cytosol | 2.5.1.10 | PDNKFB_02110 | -
(2E,6E)-farnesyl-diphosphate:isopentenyl-diphosphate farnesyltranstransferase (adding 4 isopentenyl units) | 4 Isopentenyldiphosphate + Farnesyldiphosphate => 4 PPi + 4 H+ + all-trans-Heptaprenyl diphosphate | cytosol | 2.5.1.30 | PDNKFB_04230 | -
trans,trans-Farnesyl-diphosphate:isopentenyl-diphosphate farnesyltranstransferase | Isopentenyldiphosphate + Farnesyldiphosphate => PPi + H+ + Geranylgeranyl diphosphate | cytosol | 2.5.1.29 | - | -
1-Deoxy-D-xylulose-5-phosphate isomeroreductase | NADP + 2-C-methyl-D-erythritol4-phosphate <=> NADPH + H+ + 1-deoxy-D-xylulose5-phosphate | cytosol | 1.1.1.267 | PDNKFB_03695 | -
1-hydroxy-2-methyl-2-(E)-butenyl 4-diphosphate reductase (dmpp) | NADH + H+ + 1-Hydroxy-2-methyl-2-butenyl 4-diphosphate => H2O + NAD + DMAPP | cytosol | 1.17.1.2 | PDNKFB_04315 or PDNKFB_04315 | -
isopentenyl-diphosphate:NAD+ oxidoreductase | NADH + H+ + 1-Hydroxy-2-methyl-2-butenyl 4-diphosphate => H2O + NAD + Isopentenyldiphosphate | cytosol | 1.17.1.2 | PDNKFB_04315 | -
CTP: 2-C-Methyl-D-erythritol 4-phosphate cytidylyltransferase | CTP + 2-C-methyl-D-erythritol4-phosphate => PPi + 4--cytidine5-diphospho-2-C-methyl-D-erythritol | cytosol | 2.7.7.60 | PDNKFB_07975 | -
ATP:4-(Cytidine 5'-diphospho)-2-C-methyl-D-erythritol 2-phosphotransferase | ATP + 4--cytidine5-diphospho-2-C-methyl-D-erythritol => ADP + H+ + 2-phospho-4--cytidine5-diphospho-2-C-methyl-D-erythritol | cytosol | 2.7.1.148 | PDNKFB_07220 | -
2-Phospho-4-(cytidine 5'-diphospho)-2-C-methyl-D-erythritol CMP-lyase (cyclizing) | 2-phospho-4--cytidine5-diphospho-2-C-methyl-D-erythritol <=> CMP + 2-C-methyl-D-erythritol2-4-cyclodiphosphate | cytosol | 4.6.1.12 | PDNKFB_05200 | -
isopentenyl-diphosphate:NAD(P)+ oxidoreductase | NADPH + H+ + 1-Hydroxy-2-methyl-2-butenyl 4-diphosphate => H2O + NADP + Isopentenyldiphosphate | cytosol | 1.17.1.2 | PDNKFB_04315 or PDNKFB_04315 | -

Genes: PDNKFB_04315, PDNKFB_03695, PDNKFB_08350, PDNKFB_05200, PDNKFB_07220, PDNKFB_07975, PDNKFB_02110, PDNKFB_04230